iMM1415 (pascalaldo/bigg_models_data): N-Glycan Degradation
Organism: Mus musculus
16 reactions and 15 genes.

1. Alpha-mannosidase (A_MANASE)
   (alpha-D-mannosyl)2-beta-D-mannosyl-N-acetylglucosamine + 2 H2O → Beta-1,4-mannose-N-acetylglucosamine + 2 D-Mannose  (cytosol)
   Genes: Man2c1

2. Endo-beta-N-acetylglucosaminidase (ENGASE)
   H2O + De-Fuc form of PA6 (w/o peptide linkage) → N-Acetyl-D-glucosamine + De-Fuc, reducing GlcNAc removed form of PA6 (w/o peptide linkage)  (cytosol)
   Genes: Engase

3. SIAASE
   De-Fuc, reducing GlcNAc removed form of PA6 (w/o peptide linkage) + 2 H2O → De-Fuc, reducing GlcNAc removed, de-Sia form of PA6 (w/o peptide linkage) + 2 N-Acetylneuraminate  (cytosol)
   Genes: (Neu2) or (Neu4)

4. Endo-beta-N-acetylglucosaminidase (ENGASE2)
   H2O + N2m2nmasn (w/o peptide linkage) → Reducing GlcNAc removed form of n2m2nmasn (w/o peptide) + N-Acetyl-D-glucosamine  (cytosol)
   Genes: Engase

5. Alpha-fucosidase, extracellular (FUCASEe)
   H2O + PA6 → De-Fuc form of PA6 + L-Fucose  (extracellular)
   Genes: Fuca2

6. Alpha-fucosidase, lysosomal (FUCASEly)
   H2O + PA6 → L-Fucose + De-Fuc form of PA6  (lysosome)
   Genes: Fuca1

7. Glycosylasparaginase, lysosomal (GASNASEly)
   De-Fuc form of PA6 + H2O → Asn__X__Ser/Thr + De-Fuc form of PA6 (w/o peptide linkage)  (lysosome)
   Genes: Aga

8. Endo-beta-N-acetylglucosaminidase, lysosomal (ENGASEly)
   H2O + De-Fuc form of PA6 (w/o peptide linkage) → N-Acetyl-D-glucosamine + De-Fuc, reducing GlcNAc removed form of PA6 (w/o peptide linkage)  (lysosome)

9. Sialidase, lysosomal (SIAASEly)
   De-Fuc, reducing GlcNAc removed form of PA6 (w/o peptide linkage) + 2 H2O → 2 N-Acetylneuraminate + De-Fuc, reducing GlcNAc removed, de-Sia form of PA6 (w/o peptide linkage)  (lysosome)
   Genes: (Ctsa) and (Glb1) and (Galns) and (Neu1)

10. Beta-galactosidase, lysosomal (GALASE1ly)
   De-Fuc, reducing GlcNAc removed, de-Sia form of PA6 (w/o peptide linkage) + 2 H2O → De-Fuc, reducing GlcNAc removed, de-Sia, de-Gal form of PA6 (w/o peptide linkage) + 2 D-Galactose  (lysosome)
   Genes: (Ctsa) and (Glb1) and (Galns) and (Neu1) or (Ctsa) and (Glb1)

11. Beta-N-acetylhexosaminidase, lysosomal (AHEXASEly)
   De-Fuc, reducing GlcNAc removed, de-Sia, de-Gal form of PA6 (w/o peptide linkage) + 2 H2O → 2 N-Acetyl-D-glucosamine + (alpha-D-mannosyl)2-beta-D-mannosyl-N-acetylglucosamine  (lysosome)
   Genes: (Hexa) or (Hexb) or (Hexa and Hexb)

12. Alpha-mannosidase, lysosomal (A_MANASEly)
   (alpha-D-mannosyl)2-beta-D-mannosyl-N-acetylglucosamine + 2 H2O → Beta-1,4-mannose-N-acetylglucosamine + 2 D-Mannose  (lysosome)
   Genes: Man2b1

13. Beta-mannosidase, lysosomal (B_MANNASEly)
   Beta-1,4-mannose-N-acetylglucosamine + H2O → N-Acetyl-D-glucosamine + D-Mannose  (lysosome)
   Genes: Manba

14. Glycosylasparaginase, lysosomal (GASNASE2ly)
   N-Acetyl-beta-D-glucosaminyl-1,2-alpha-D-mannosyl-1,3-(N-acetyl-beta-D-glucosaminyl-1,2-alpha-D-mannosyl-1,6)-(N-acetyl-beta-D-glucosaminyl-1,4)-beta-D-mannosyl-1,4-N-acetyl-beta-D-glucosaminyl-R + H2O → Asn__X__Ser/Thr + N2m2nmasn (w/o peptide linkage)  (lysosome)
   Genes: Aga

15. Endo-beta-N-acetylglucosaminidase, lysosomal (ENGASE2ly)
   H2O + N2m2nmasn (w/o peptide linkage) → N-Acetyl-D-glucosamine + Reducing GlcNAc removed form of n2m2nmasn (w/o peptide)  (lysosome)

16. Beta-N-acetylhexosaminidase, lysosomal (AHEXASE2ly)
   Reducing GlcNAc removed form of n2m2nmasn (w/o peptide) + 3 H2O → 3 N-Acetyl-D-glucosamine + (alpha-D-mannosyl)2-beta-D-mannosyl-N-acetylglucosamine  (lysosome)
   Genes: (Hexb) or (Hexa) or (Hexa and Hexb)

Genes: Hexb, Hexa, Man2c1, Man2b1, Manba, Engase, Fuca2, Fuca1, Ctsa, Glb1, Galns, Neu1, Aga, Neu2, Neu4